Gut microbiome atlas model msp_0031: D-Glutamine and D-glutamate metabolism
Organism: Bacteroides stercoris (metagenomic species pangenome msp_0031)
4 reactions.
The model file names no subsystems; reactions are grouped by the subsystem or pathway that their identifiers have in BiGG, VMH, KEGG or MetaCyc, so a group may be only a fragment of its pathway.

1. L-Glutamate racemase, EC 5.1.1.3
   L-Glutamate ⇌ D-Glutamate  (cytosol)

2. UDP-N-acetylmuramoyl-L-alanine:D-glutamate ligase(ADP-forming), EC 6.3.2.9
   ATP + D-Glutamate + UDP-N-acetylmuramoyl-L-alanine → ADP + Phosphate + H+ + UDP-N-acetylmuramoyl-L-alanyl-D-glutamate  (cytosol)

3. D-Glutamine amidohydrolase, EC 3.5.1.2, 3.5.1.35, 3.5.1.38
   H2O + D-Glutamine → NH3 + D-Glutamate  (cytosol)

4. UDP-N-acetylmuramate:L-alanine ligase (ADP-forming), EC 6.3.2.8
   ATP + L-Alanine + UDP-MurNAc → ADP + Phosphate + H+ + UDP-N-acetylmuramoyl-L-alanine  (cytosol)